# Cardiolipin Biosynthesis CL(16:0/16:0/16:1(9Z)/18:1(11Z)) (SMP0068417, PW069430)

Organism: Mus musculus
Category: Metabolic

## Summary
Cardiolipin (CL) is an important component of the inner mitochondrial membrane where it constitutes about 20% of the total lipid composition. It is essential for the optimal function of numerous enzymes that are involved in mitochondrial energy metabolism (Wikipedia). Cardiolipin biosynthesis occurs mainly in the mitochondria, but there also exists an alternative synthesis route for CDP-diacylglycerol that takes place in the endoplasmic reticulum. This second route may supplement this pathway. All membrane-localized enzymes are coloured dark green in the image. First, dihydroxyacetone phosphate (or glycerone phosphate) from glycolysis is used by the cytosolic enzyme glycerol-3-phosphate dehydrogenase [NAD(+)] to synthesize sn-glycerol 3-phosphate. Second, the mitochondrial outer membrane enzyme glycerol-3-phosphate acyltransferase esterifies an acyl-group to the sn-1 position of sn-glycerol 3-phosphate to form 1-acyl-sn-glycerol 3-phosphate (lysophosphatidic acid or LPA). Third, the enzyme 1-acyl-sn-glycerol-3-phosphate acyltransferase converts LPA into phosphatidic acid (PA or 1,2-diacyl-sn-glycerol 3-phosphate) by esterifying an acyl-group to the sn-2 position of the glycerol backbone. PA is then transferred to the inner mitochondrial membrane to continue cardiolipin synthesis. Fourth, magnesium-dependent phosphatidate cytidylyltransferase catalyzes the conversion of PA into CDP-diacylglycerol. Fifth, CDP-diacylglycerol--glycerol-3-phosphate 3-phosphatidyltransferase synthesizes phosphatidylglycerophosphate (PGP). Sixth, phosphatidylglycerophosphatase and protein-tyrosine phosphatase dephosphorylates PGP to form phosphatidylglycerol (PG). Last, cardiolipin synthase catalyzes the synthesis of cardiolipin by transferring a phosphatidyl group from a second CDP-diacylglycerol to PG. It requires a divalent metal cation cofactor.

## Steps
1. NADH + Dihydroxyacetone phosphate + Hydrogen Ion => NAD + Glycerol 3-phosphate; catalysed by Glycerol-3-phosphate dehydrogenase [NAD(+)], cytoplasmic (Gpd1)
2. Palmityl-CoA + Glycerol 3-phosphate => Coenzyme A + LPA(16:0/0:0); catalysed by Glycerol-3-phosphate acyltransferase 1, mitochondrial (Gpam)
3. Palmityl-CoA + LPA(16:0/0:0) => Coenzyme A + PA(16:0/16:0); catalysed by 1-acyl-sn-glycerol-3-phosphate acyltransferase epsilon (Agpat5)
4. Transport: PA(16:0/16:0) [Mitochondrial Outer Membrane] => PA(16:0/16:0) [Mitochondrial Inner Membrane]
5. Cytidine triphosphate + PA(16:0/16:0) => Pyrophosphate + CDP-DG(16:0/16:0); catalysed by Phosphatidate cytidylyltransferase 2 (Cds2); EC 2.7.7.41
6. Glycerol 3-phosphate + CDP-DG(16:0/16:0) => Cytidine monophosphate + PGP(16:0/16:0); catalysed by CDP-diacylglycerol--glycerol-3-phosphate 3-phosphatidyltransferase, mitochondrial (Pgs1); EC 2.7.8.5
7. Water + PGP(16:0/16:0) => PG(16:0/16:0) + Phosphate; catalysed by Phosphatidylglycerophosphatase and protein-tyrosine phosphatase 1 (Ptpmt1)
8. PG(16:0/16:0) + CDP-DG(16:1(9Z)/18:1(11Z)) => Cytidine monophosphate + CL(16:0/16:0/16:1(9Z)/18:1(11Z)); catalysed by Cardiolipin synthase (CMP-forming) (Crls1)

## Linked pathways
Glycolysis via Dihydroxyacetone phosphate

## Proteins
Glycerol-3-phosphate acyltransferase 1, mitochondrial (Gpam, Q61586); Phosphatidylglycerophosphatase and protein-tyrosine phosphatase 1 (Ptpmt1, Q66GT5); CDP-diacylglycerol--glycerol-3-phosphate 3-phosphatidyltransferase, mitochondrial (Pgs1, Q8BHF7); Phosphatidate cytidylyltransferase 2 (Cds2, Q99L43); 1-acyl-sn-glycerol-3-phosphate acyltransferase epsilon (Agpat5, Q9D1E8); Cardiolipin synthase (CMP-forming) (Crls1, Q80ZM8); Glycerol-3-phosphate dehydrogenase [NAD(+)], cytoplasmic (Gpd1, P13707)

## Metabolites
CDP-DG(16:0/16:0); CDP-DG(16:1(9Z)/18:1(11Z)); CL(16:0/16:0/16:1(9Z)/18:1(11Z)); Coenzyme A; Cytidine monophosphate; Cytidine triphosphate; Dihydroxyacetone phosphate; Glycerol 3-phosphate; Hydrogen Ion; LPA(16:0/0:0); NAD; NADH; PA(16:0/16:0); PG(16:0/16:0); PGP(16:0/16:0); Palmityl-CoA; Phosphate; Pyrophosphate; Water